Cardiolipin Biosynthesis CL(20:5(5Z,8Z,11Z,14Z,17Z)/20:5(5Z,8Z,11Z,14Z,17Z)/18:4(6Z,9Z,12Z,15Z)/18:4(6Z,9Z,12Z,15Z)) (SMP0252157)

Organism: Homo sapiens
Category: Metabolite Pathway / Metabolic

Summary
Cardiolipin (CL) is an important component of the inner mitochondrial membrane where it constitutes about 20% of the total lipid composition. It is essential for the optimal function of numerous enzymes that are involved in mitochondrial energy metabolism (Wikipedia). Cardiolipin biosynthesis occurs mainly in the mitochondria, but there also exists an alternative synthesis route for CDP-diacylglycerol that takes place in the endoplasmic reticulum. This second route may supplement this pathway. All membrane-localized enzymes are coloured dark green in the image. First, dihydroxyacetone phosphate (or glycerone phosphate) from glycolysis is used by the cytosolic enzyme glycerol-3-phosphate dehydrogenase [NAD(+)] to synthesize sn-glycerol 3-phosphate. Second, the mitochondrial outer membrane enzyme glycerol-3-phosphate acyltransferase esterifies an acyl-group to the sn-1 position of sn-glycerol 3-phosphate to form 1-acyl-sn-glycerol 3-phosphate (lysophosphatidic acid or LPA). Third, the enzyme 1-acyl-sn-glycerol-3-phosphate acyltransferase converts LPA into phosphatidic acid (PA or 1,2-diacyl-sn-glycerol 3-phosphate) by esterifying an acyl-group to the sn-2 position of the glycerol backbone. PA is then transferred to the inner mitochondrial membrane to continue cardiolipin synthesis. Fourth, magnesium-dependent phosphatidate cytidylyltransferase catalyzes the conversion of PA into CDP-diacylglycerol. Fifth, CDP-diacylglycerol--glycerol-3-phosphate 3-phosphatidyltransferase synthesizes phosphatidylglycerophosphate (PGP). Sixth, phosphatidylglycerophosphatase and protein-tyrosine phosphatase dephosphorylates PGP to form phosphatidylglycerol (PG). Last, cardiolipin synthase catalyzes the synthesis of cardiolipin by transferring a phosphatidyl group from a second CDP-diacylglycerol to PG. It requires a divalent metal cation cofactor.

Reactions among these elements
1. Dihydroxyacetone phosphate + NADH => Glycerol 3-phosphate + NAD; catalyst: Glycerol-3-phosphate dehydrogenase [NAD(+)], cytoplasmic (GPD1)
2. CDP-DG(20:5(5Z,8Z,11Z,14Z,17Z)/20:5(5Z,8Z,11Z,14Z,17Z)) + Glycerol 3-phosphate => PGP(20:5(5Z,8Z,11Z,14Z,17Z)/20:5(5Z,8Z,11Z,14Z,17Z)) + Cytidine monophosphate; catalyst: CDP-diacylglycerol--glycerol-3-phosphate 3-phosphatidyltransferase, mitochondrial
3. Eicosapentaenoyl-CoA + Glycerol 3-phosphate => Coenzyme A + LysoPA(20:5(5Z,8Z,11Z,14Z,17Z)/0:0); catalyst: Glycerol-3-phosphate acyltransferase (GPAM)
4. LysoPA(20:5(5Z,8Z,11Z,14Z,17Z)/0:0) + Eicosapentaenoyl-CoA => Coenzyme A + PA(20:5(5Z,8Z,11Z,14Z,17Z)/20:5(5Z,8Z,11Z,14Z,17Z)); catalyst: 1-Acyl-sn-glycerol-3-phosphate acyltransferase epsilon

Proteins
Glycerol-3-phosphate dehydrogenase [NAD(+)], cytoplasmic (GPD1, P21695); 1-Acyl-sn-glycerol-3-phosphate acyltransferase epsilon (AGPAT5, Q9NUQ2); Phosphatidate cytidylyltransferase 2 (CDS2, O95674); CDP-diacylglycerol--glycerol-3-phosphate 3-phosphatidyltransferase, mitochondrial (PGS1, Q32NB8); Phosphatidylglycerophosphatase and protein-tyrosine phosphatase 1 (PTPMT1, Q8WUK0); Cardiolipin synthase (CRLS1, Q9UJA2); Glycerol-3-phosphate acyltransferase

Genes in the diagram
GPAM

Metabolites
CDP-DG(20:5(5Z,8Z,11Z,14Z,17Z)/20:5(5Z,8Z,11Z,14Z,17Z)); Coenzyme A; Cytidine monophosphate; Cytidine triphosphate; Dihydroxyacetone phosphate; Eicosapentaenoyl-CoA; Glycerol 3-phosphate; Hydrogen Ion; LysoPA(20:5(5Z,8Z,11Z,14Z,17Z)/0:0); NAD; NADH; PA(20:5(5Z,8Z,11Z,14Z,17Z)/20:5(5Z,8Z,11Z,14Z,17Z)); PG(16:0/16:0); PGP(20:5(5Z,8Z,11Z,14Z,17Z)/20:5(5Z,8Z,11Z,14Z,17Z)); Phosphate; Pyrophosphate; Water

References
PMID 16678169, PMID 21173190, PMID 22409430, PMID 16460752, PMID 24549054, PMID 7772607, PMID 14702039, PMID 17974005